Pentose phosphate pathway in Lactobacillus acetotolerans
Subsystem of Lactobacillus acetotolerans strain UBA5231 (Tjmoutinho/Lactobacillus), a genome-scale metabolic model of Lactobacillus acetotolerans. It holds 10 reactions and 11 genes.
The model file names no subsystems; reactions are grouped by the subsystem or pathway that their identifiers have in BiGG, VMH, KEGG or MetaCyc, so a group may be only a fragment of its pathway.

1. ATP:D-ribose 5-phosphotransferase (rxn00772_c), EC 2.7.1.15
   ATP + D-Ribose <=> ADP + H+ + ribose-5-phosphate  (cytosol)
   Genes: 1600_._21_._peg_._516

2. ATP:D-ribose-5-phosphate diphosphotransferase (rxn00770_c), EC 2.7.6.1
   ATP + ribose-5-phosphate <=> AMP + H+ + PRPP  (cytosol)
   Genes: 1600_._21_._peg_._42 or 1600_._21_._peg_._966

3. ATP:2-dehydro-3-deoxy-D-gluconate 6-phosphotransferase (rxn01123_c), EC 2.7.1.178, 2.7.1.45
   ATP + 2-keto-3-deoxygluconate <=> ADP + H+ + 2-Keto-3-deoxy-6-phosphogluconate  (cytosol)
   Genes: 1600_._21_._peg_._293 or 1600_._21_._peg_._471

4. D-Ribulose-5-phosphate 3-epimerase (rxn01116_c), EC 5.1.3.1
   D-Ribulose5-phosphate <=> D-Xylulose5-phosphate  (cytosol)
   Genes: 1600_._21_._peg_._18

5. 2-deoxy-D-ribose-5-phosphate acetaldehyde-lyase (D-glyceraldehyde-3-phosphate-forming) (rxn00784_c), EC 4.1.2.4
   deoxyribose-5-phosphate <=> Acetaldehyde + Glyceraldehyde3-phosphate  (cytosol)
   Genes: 1600_._21_._peg_._283

6. Sedoheptulose-7-phosphate:D-glyceraldehyde-3-phosphate glycolaldehyde transferase (rxn01200_c), EC 2.2.1.1
   Glyceraldehyde3-phosphate + Sedoheptulose7-phosphate => ribose-5-phosphate + D-Xylulose5-phosphate  (cytosol)

7. Deoxyribokinase (rxn01987_c), EC 2.7.1.15
   ADP + H+ + deoxyribose-5-phosphate <=> ATP + Thyminose  (cytosol)
   Genes: 1600_._21_._peg_._516

8. ATP:D-Gluconate 6-phosphotransferase (rxn01275_c), EC 2.7.1.12
   ATP + GLCN <=> ADP + H+ + 6-Phospho-D-gluconate  (cytosol)
   Genes: 1600_._21_._peg_._1393 or 1600_._21_._peg_._1393

9. beta-D-Glucose-6-phosphate:NADP+ 1-oxoreductase (rxn01975_c), EC 1.1.1.49
   NADP + beta-D-Glucose 6-phosphate <=> NADPH + H+ + 6-phospho-D-glucono-1-5-lactone  (cytosol)
   Genes: 1600_._21_._peg_._168 or 1600_._21_._peg_._169

10. 6-Phospho-D-glucono-1,5-lactone lactonohydrolase (rxn01476_c), EC 3.1.1.31
   H2O + 6-phospho-D-glucono-1-5-lactone => H+ + 6-Phospho-D-gluconate  (cytosol)
   Genes: 1600_._21_._peg_._644